One subsystem of Streptococcus_danieliae_DSM22233.comb (thh32/MiMiC2), a genome-scale metabolic model of Streptococcus danieliae: 3 reactions.
The model file names no subsystems; reactions are grouped by the subsystem or pathway that their identifiers have in BiGG, VMH, KEGG or MetaCyc, so a group may be only a fragment of its pathway.

1. ATP:D-fructose 6-phosphotransferase, EC 2.7.1.4
   ATP + D-Fructose -> H+ + ADP + D-fructose-6-phosphate  (cytosol)

2. ATP:D-fructose 6-phosphotransferase, EC 2.7.1.4
   ATP + D-Fructose -> H+ + ADP + 6-O-phosphonato-beta-D-fructofuranose  (cytosol)

3. ATP:D-fructose 6-phosphotransferase, EC 2.7.1.4
   ATP + FRUCTOSE -> H+ + ADP + 6-O-phosphonato-beta-D-fructofuranose  (cytosol)

Subsystem: sucrose degradation VII (sucrose 3-dehydrogenase)